C_symbiosum (DriesClose/Validation-PaRMMoSaHN): bile acid 7alpha-dehydroxylation
Organism: an organism or community that the file does not name
8 reactions and 6 genes.

reaction | equation | compartment | EC | gene rule | PMID
3alpha-Hydroxy-5beta-cholanate:NAD+ oxidoreductase | NAD + Lithocholate <=> H+ + NADH + 3-Oxo-5beta-cholanate | cytosol | 1.1.1.52 | NOEMGP_04060 or NOEMGP_14435 | -
BAI3OXO-OXRED-RXN | NAD + 3-dehydrocholoyl-CoA => H+ + NADH + 3-dehydro-delta4-choloyl-CoA | cytosol | 1.3.1.115 | NOEMGP_05295 or NOEMGP_14020 | -
3,7,12-trioxo-5beta-cholanate dehydrogenase | NAD + Cholate <=> H+ + NADH + (5beta,7alpha,12alpha)-7,12-dihydroxy-3-oxocholan-24-oate | cytosol | 1.1.1.52 | NOEMGP_04060 or NOEMGP_14435 | -
3-oxocholoyl-CoA 4-desaturase | NAD + 3-dehydrochenodeoxycholoyl-CoA <=> H+ + NADH + 7alpha-hydroxy-3-oxochol-4-en-24-oyl-CoA | cytosol | 1.3.1.115 | NOEMGP_05295 or NOEMGP_14020 | -
rxn43871_c0 | H+ + NADH + 12-alpha-hydroxy-3 oxochol-4-enoate => NAD + (5beta,12alpha)-12-hydroxy-3-oxocholan-24-oate | cytosol | 1.3.1.114 | NOEMGP_02280 or NOEMGP_03270 | -
3alpha-hydroxycholanate dehydrogenase (NAD+) utilizing DCA | NAD + Deoxycholate <=> H+ + NADH + (5beta,12alpha)-12-hydroxy-3-oxocholan-24-oate | cytosol | - | NOEMGP_04060 or NOEMGP_14435 | -
3-alpha hydroxysteroid dehydrogenase, NAD+ dependent | NAD [cytosol] + Cholate [extracellular space] <=> H+ [cytosol] + NADH [cytosol] + (5beta,7alpha,12alpha)-7,12-dihydroxy-3-oxocholan-24-oate [extracellular space] | several | 1.1.1.52 | NOEMGP_04060 or NOEMGP_14435 | -
3-dehydro-bile acid Δ4,6-reductase | H+ + NADH + 3-oxochol-4-en-24-oate-c0 => NAD + 3-Oxo-5beta-cholanate | cytosol | 1.3.1.114 | NOEMGP_02280 or NOEMGP_03270 | -

Genes: NOEMGP_04060, NOEMGP_14435, NOEMGP_05295, NOEMGP_14020, NOEMGP_02280, NOEMGP_03270